One subsystem of AGORA2 Clostridioides difficile QCD 63q42, a genome-scale metabolic model of Clostridioides difficile QCD 63q42, version 2.01: 25 reactions and 47 genes.

1. aldehyde dehydrogenase (aminoacetaldehyde, nad[c]), EC 1.2.1.3
   Aminoacetaldehyde + H2O + NAD+ ⇌ Glycine + 2 H+ + NADH  (cytosol)
   Genes: QAB_RS0213355 or WP_009897365.1
   MetaNetX MNXR27865

2. acetate kinase, EC 2.7.2.1
   Acetate + ATP ⇌ Acetyl phosphate + ADP  (cytosol)
   Genes: KNZ77_RS05735 [WP_003438096.1] or QAB_RS0207540
   MetaNetX MNXR390

3. phosphotransacetylase, EC 2.3.1.8
   Acetyl-CoA + phosphate ⇌ Acetyl phosphate + CoA  (cytosol)
   MetaNetX MNXR4502

4. (R)-Acetoin racemase
   (R)-Acetoin ⇌ (S)-Acetoin  (cytosol)
   Genes: QAB_RS0217775 or WP_003430699.1 or WP_009897778.1 or QAB_RS0215300 or QAB_RS0213950

5. alcohol dehydrogenase (glycerol), EC 1.1.1.1
   D-Glyceraldehyde + H+ + NADH ⇌ Glycerol + NAD+  (cytosol)
   Genes: QAB_RS0217000 or KNZ77_RS09250 [WP_009897050.1] or QAB_RS0217750 or WP_009898196.1 or QAB_RS22090 or QAB_RS0204135 or WP_009895359.1 or QAB_RS0217200 or QAB_RS0214065 or KNZ77_RS15350 [WP_009898200.1]
   MetaNetX MNXR68334

6. alcohol dehydrogenase Propanal
   H+ + NADH + Propanal ⇌ NAD+ + 1-Propanol  (cytosol)
   Genes: QAB_RS0203825

7. S lactate acetaldehyde lyase formate forming
   L-lactate → Acetaldehyde + Formate  (cytosol)
   Genes: QAB_RS0209235

8. acetaldehyde dehydrogenase (acetylating), EC 1.2.1.10
   Acetaldehyde + CoA + NAD+ ⇌ Acetyl-CoA + H+ + NADH  (cytosol)
   Genes: WP_009897057.1 or (QAB_RS0217000 or QAB_RS0214065 or QAB_RS0204135 or QAB_RS21840)
   MetaNetX MNXR353

9. Acetyl-CoA:carbon-dioxide ligase (ADP-forming), EC 6.4.1.2
   Acetyl-CoA + Carboxybiotin-carboxyl-carrier protein → Holocarboxylase (biotin covalent bound to Lys residue of apoC) + Malonyl-CoA  (cytosol)
   Genes: QAB_RS0211940 and QAB_RS0211935
   MetaNetX MNXR48676

10. Pyruvate-flavodoxin oxidoreductase (EC 1.2.7.-), EC 1.2.7.1
   Acetyl-CoA + CO2 + Reduced ferredoxin ⇌ CoA + Oxidized ferredoxin + H+ + Pyruvate  (cytosol)
   Genes: QAB_RS0215855
   MetaNetX MNXR84837

11. 2-Hydroxyethylenedicarboxylate carboxy-lyase (pyruvate-forming)
   CO2 + Pyruvate ⇌ enol-Oxaloacetate + H+  (cytosol)
   Genes: WP_009897704.1

12. 2-Hydroxyethylenedicarboxylate hydro-lyase
   enol-Oxaloacetate ⇌ Acetylenedicarboxylate + H2O  (cytosol)
   Genes: KNZ77_RS17270 [WP_003437752.1]

13. acetylenedicarboxylate carboxy-lyase (pyruvate-forming)
   Acetylenedicarboxylate + H2O + H+ ⇌ CO2 + Pyruvate  (cytosol)
   Genes: KNZ77_RS17270 [WP_003437752.1]

14. D-Lactate Dehydrogenase, EC 1.1.1.28
   D-lactate + NAD+ ⇌ H+ + NADH + Pyruvate  (cytosol)
   Genes: QAB_RS0204270 or QAB_RS0204270
   Rhea 16372; KEGG R00704; MetaNetX MNXR101037

15. pyruvate formate lyase, EC 2.3.1.54
   CoA + Pyruvate → Acetyl-CoA + Formate  (cytosol)
   Genes: (QAB_RS0218875 or QAB_RS0205970 or QAB_RS0203180 or QAB_RS0207245) or (QAB_RS0205965 or QAB_RS0207250 or QAB_RS0218880 or QAB_RS0203190)
   MetaNetX MNXR4175

16. Lactaldehyde reductase (glycolaldehyde)
   glycolaldehyde + H+ + NADH ⇌ 1,2-Ethanediol + NAD+  (cytosol)
   Genes: KNZ77_RS14835 [WP_009898088.1]
   MetaNetX MNXR14888

17. L-Lactate dehydrogenase, irreversible
   2 Ferricytochrome c + L-lactate → 2 Ferrocytochrome C + 2 H+ + Pyruvate  (cytosol)
   Genes: KNZ77_RS10610 [WP_003433957.1] or QAB_RS0213135 or QAB_RS0219950

18. L-Lactate dehydrogenase (ubiquinone), EC 1.1.2.3
   L-lactate + Ubiquinone-8 → Pyruvate + Ubiquinol-8  (cytosol)
   Genes: QAB_RS0213135 or KNZ77_RS10610 [WP_003433957.1] or QAB_RS0219950
   MetaNetX MNXR55668

19. L-Lactate dehydrogenase (menaquinone), EC 1.1.2.3
   L-lactate + Menaquinone 8 → Menaquinol 8 + Pyruvate  (cytosol)
   Genes: KNZ77_RS10610 [WP_003433957.1] or QAB_RS0213135 or QAB_RS0219950
   MetaNetX MNXR69304

20. Malic Enzyme (NADP), EC 1.1.1.40
   L-malate + NADP+ → CO2 + NADPH + Pyruvate  (cytosol)
   Genes: QAB_RS0206800
   Rhea 18256; KEGG R00216; MetaNetX MNXR101443

21. Methylglyoxal Synthase, EC 4.2.3.3
   Dihydroxyacetone phosphate → methylglyoxal + phosphate  (cytosol)
   Genes: QAB_RS0207430 or KNZ77_RS05625 [WP_003438060.1]
   Rhea 17940; KEGG R01016; MetaNetX MNXR101551

22. Lactoylglutathione Lyase, EC 4.4.1.5
   Reduced glutathione + methylglyoxal → (R)-S-lactoylglutathionate(1-)  (cytosol)
   Genes: KNZ77_RS05530 [WP_003419037.1] or QAB_RS0207335
   Rhea 19072; KEGG R02530; MetaNetX MNXR100355

23. Hydroxyacylglutathione Hydrolase, EC 3.1.2.6
   H2O + (R)-S-lactoylglutathionate(1-) → Reduced glutathione + H+ + D-lactate  (cytosol)
   Genes: QAB_RS0216175
   Rhea 25248; KEGG R01736; MetaNetX MNXR100353

24. D-Lactate dehydrogenase irreversible, EC 1.1.2.4, 1.1.2.5
   2 Ferricytochrome c + D-lactate → 2 Ferrocytochrome C + 2 H+ + Pyruvate  (cytosol)
   Genes: QAB_RS0204270
   MetaNetX MNXR68632

25. D-lactate dehydrogenase, EC 1.1.2.4
   D-lactate + Ubiquinone-8 → Pyruvate + Ubiquinol-8  (cytosol)
   Genes: QAB_RS0204270
   MetaNetX MNXR69308

Subsystem: Pyruvate metabolism